Prevotella_stercorea_DSM_18206 (opencobra/cobratoolbox): Glycerophospholipid metabolism
Organism: Leyella stercorea DSM 18206
109 reactions and 13 genes.

1. 1-tetradecanoyl-sn-glycerol 3-phosphate O-acyltransferase (n-C12:0) (AGPAT120), EC 2.3.1.51
   Dodecanoyl-ACP (n-C12:0ACP) + 1-acyl-sn-glycerol 3-phosphate(2-) -> acyl carrier protein + 1,2-didodecanoyl-sn-glycerol 3-phosphate  (cytosol)
   Genes: g.23116.CDS.1549

2. 2-methylbutanoyl-CoA[acyl-carrier-protein] transferase (2MBCOATA)
   2-methylbutanoyl-CoA(4-) + acyl carrier protein <-> Coenzyme A + 2-methylbutanoyl-ACP,2-methylbutyryl-ACP  (cytosol)
   Genes: g.23116.CDS.982

3. 14-methyl-hexa-decanoyl-ACP[acyl-carrier-protein] transferase (AIHPDCOATA)
   Coenzyme A + 14-methyl-hexa-decanoyl-ACP <-> acyl carrier protein + fa12coa,Anteiso-C17:0 CoA Anteisoheptadecanoyl-CoA  (cytosol)
   Genes: g.23116.CDS.982

4. 12-methyl-tetra-decanoyl-ACP[acyl-carrier-protein] transferase (AIPDCOATA)
   Coenzyme A + 12-methyl-tetra-decanoyl-ACP <-> acyl carrier protein + fa4coa,Anteiso-C15:0 CoA Anteisopentadecanoyl-CoA  (cytosol)
   Genes: g.23116.CDS.982

5. 2-methylpropionyl-CoA[acyl-carrier-protein] transferase (IBCOATA)
   acyl carrier protein + isobutyryl-CoA(4-) <-> Coenzyme A + 2-methylpropionyl-ACP,isobutyryl-ACP  (cytosol)
   Genes: g.23116.CDS.982

6. 14-methyl-pentadecanoyl-ACP[acyl-carrier-protein] transferase (IHDCOATA)
   Coenzyme A + 14-methyl-pentadecanoyl-ACP <-> acyl carrier protein + fa6coa,Iso-C16:0 CoA Isohexadecanoyl-CoA  (cytosol)
   Genes: g.23116.CDS.982

7. 15-methyl-hexa-decanoyl-ACP[acyl-carrier-protein] transferase (IHPDCOATA)
   Coenzyme A + 15-methyl-hexa-decanoyl-ACP <-> acyl carrier protein + fa11coa, Iso-C17:0 CoA Isoheptadecanoyl-CoA  (cytosol)
   Genes: g.23116.CDS.982

8. 13-methyl-tetra-decanoyl-ACP[acyl-carrier-protein] transferase (IPDCOATA)
   Coenzyme A + 13-methyl-tetra-decanoyl-ACP <-> acyl carrier protein + fa3coa,Iso-C15:0 CoA Isopentadecanoyl-CoA  (cytosol)
   Genes: g.23116.CDS.982

9. 12-methyl-tridecanoyl-ACP[acyl-carrier-protein] transferase (ITDCOATA)
   Coenzyme A + 12-methyl-tridecanoyl-ACP <-> acyl carrier protein + fa1coa,Iso-C14:0 CoA Isotetradecanoyl-CoA  (cytosol)
   Genes: g.23116.CDS.982

10. 3-methylbutanoyl-CoA[acyl-carrier-protein] transferase (IVCOATA)
   acyl carrier protein + Isovaleryl-CoA <-> Coenzyme A + 3-methylbutanoyl-ACP,isovaleryl-ACP  (cytosol)
   Genes: g.23116.CDS.982

11. hexadecanoyl-ACP[acyl-carrier-protein] transferase (PMTCOATA)
   Coenzyme A + Palmitoyl-ACP (n-C16:0ACP) <-> acyl carrier protein + Palmitoyl-CoA (n-C16:0CoA)  (cytosol)
   Genes: g.23116.CDS.982

12. stearyl-ACP[acyl-carrier-protein] transferase (STCOATA)
   Coenzyme A + Octadecanoyl-ACP (n-C18:0ACP) <-> acyl carrier protein + Stearoyl-CoA (n-C18:0CoA)  (cytosol)
   Genes: g.23116.CDS.982

13. tetradecanoyl-ACP[acyl-carrier-protein] transferase (TDCOATA)
   Coenzyme A + Myristoyl-ACP (n-C14:0ACP) <-> acyl carrier protein + Tetradecanoyl-CoA (n-C14:0CoA)  (cytosol)
   Genes: g.23116.CDS.982

14. myristoyl-1-acylglycerol-3-phosphate O-acyltransferase (ACOAAGPAT140)
   1-tetradecanoyl-sn-glycerol 3-phosphate + Tetradecanoyl-CoA (n-C14:0CoA) -> Coenzyme A + 1,2-ditetradecanoyl-sn-glycerol 3-phosphate  (cytosol)
   Genes: g.23116.CDS.1549

15. CDP-diacylglycerol synthetase (n-C14:0) (DASYN140), EC 2.7.7.41
   proton + 1,2-ditetradecanoyl-sn-glycerol 3-phosphate + CTP -> Diphosphate + CDP-1,2-ditetradecanoylglycerol  (cytosol)
   Genes: g.23116.CDS.617

16. Phosphatidylglycerol synthase (n-C14:0) (PGSA140)
   CDP-1,2-ditetradecanoylglycerol + Glycerol 3-phosphate -> proton + CMP + Phosphatidylglycerophosphate (ditetradecanoyl, n-C14:0)  (cytosol)
   Genes: g.23116.CDS.9

17. phosphatidylglycerol phosphate phosphatase (n-C14:0) (PGPP140)
   Water + Phosphatidylglycerophosphate (ditetradecanoyl, n-C14:0) -> hydrogenphosphate + Phosphatidylglycerol (ditetradecanoyl, n-C14:0)  (cytosol)
   Genes: g.23116.CDS.1521

18. myristoyl-cardiolipin synthase (CLPNS140)
   2 Phosphatidylglycerol (ditetradecanoyl, n-C14:0) <-> Glycerol + cardiolipin (tetratetradecanoyl, n-C14:0)  (cytosol)
   Genes: g.23116.CDS.540 or g.23116.CDS.1567

19. palmitoyl-cardiolipin synthase (CLPNS160)
   2 Phosphatidylglycerol (dihexadecanoyl, n-C16:0) <-> Glycerol + cardiolipin (tetrahexadecanoyl, n-C16:0)  (cytosol)
   Genes: g.23116.CDS.540 or g.23116.CDS.1567

20. stearoyl-cardiolipin synthase (CLPNS180)
   2 Phosphatidylglycerol (dioctadecanoyl, n-C18:0) <-> Glycerol + cardiolipin (tetraoctadecanoyl, n-C18:0)  (cytosol)
   Genes: g.23116.CDS.540 or g.23116.CDS.1567

21. anteisopentadecanoyl-cardiolipin synthase (CLPNSAI15)
   2 Phosphatidylglycerol (12-methyl-tetradecanoyl, anteiso-C15) <-> Glycerol + cardiolipin (12-methyl-tetradecanoyl, anteiso-C15)  (cytosol)
   Genes: g.23116.CDS.540 or g.23116.CDS.1567

22. anteisoheptadecanoyl-cardiolipin synthase (CLPNSAI17)
   2 Phosphatidylglycerol (14-methyl-hexadecanoyl, anteiso-C17) <-> Glycerol + cardiolipin (14-methyl-hexadecanoyl, anteiso-C17)  (cytosol)
   Genes: g.23116.CDS.540 or g.23116.CDS.1567

23. isotetradecanoyl-cardiolipin synthase (CLPNSI14)
   2 Phosphatidylglycerol (12-methyltridecanoyl, iso-C14) <-> Glycerol + cardiolipin (12-methyl-tridecanoyl, iso-C14)  (cytosol)
   Genes: g.23116.CDS.540 or g.23116.CDS.1567

24. isopentadecanoyl-cardiolipin synthase (CLPNSI15)
   2 Phosphatidylglycerol (13-methyltetradecanoyl, iso-C15) <-> Glycerol + cardiolipin (13-methyl-tetradecanoyl, iso-C15)  (cytosol)
   Genes: g.23116.CDS.540 or g.23116.CDS.1567

25. isohexadecanoyl-cardiolipin synthase (CLPNSI16)
   2 Phosphatidylglycerol (14-methylpentadecanoyl, iso-C16) <-> Glycerol + cardiolipin (14-methyl-pentadecanoyl, iso-C16)  (cytosol)
   Genes: g.23116.CDS.540 or g.23116.CDS.1567

26. isoheptadecanoyl-cardiolipin synthase (CLPNSI17)
   2 Phosphatidylglycerol (15-methyl-hexadecanoyl, iso-C17) <-> Glycerol + cardiolipin (15-methyl-hexadecanoyl, iso-C17)  (cytosol)
   Genes: g.23116.CDS.540 or g.23116.CDS.1567

27. Phosphatidylserine syntase (n-C14:0) (PSSA140)
   L-serine + CDP-1,2-ditetradecanoylglycerol -> proton + CMP + phosphatidylserine (ditetradecanoyl, n-C14:0)  (cytosol)
   Genes: g.23116.CDS.923

28. Phosphatidylserine decarboxylase (n-C14:0) (PSD140)
   proton + phosphatidylserine (ditetradecanoyl, n-C14:0) -> carbon dioxide + phosphatidylethanolamine (ditetradecanoyl, n-C14:0)  (cytosol)
   Genes: g.23116.CDS.829

29. stearoyl-1-acylglycerol-3-phosphate O-acyltransferase (ACOAAGPAT180)
   Stearoyl-CoA (n-C18:0CoA) + 1-octadecanoyl-sn-glycerol 3-phosphate -> Coenzyme A + 1,2-dioctadecanoyl-sn-glycerol 3-phosphate  (cytosol)
   Genes: g.23116.CDS.1549

30. CDP-diacylglycerol synthetase (n-C18:0) (DASYN180), EC 2.7.7.41
   proton + 1,2-dioctadecanoyl-sn-glycerol 3-phosphate + CTP -> Diphosphate + CDP-1,2-dioctadecanoylglycerol  (cytosol)
   Genes: g.23116.CDS.617

31. Phosphatidylglycerol synthase (n-C18:0) (PGSA180), EC 2.7.8.5
   CDP-1,2-dioctadecanoylglycerol + Glycerol 3-phosphate -> proton + CMP + Phosphatidylglycerophosphate (dioctadecanoyl, n-C18:0)  (cytosol)
   Genes: g.23116.CDS.9

32. phosphatidylglycerol phosphate phosphatase (n-C18:0) (PGPP180), EC 3.1.3.27
   Water + Phosphatidylglycerophosphate (dioctadecanoyl, n-C18:0) -> hydrogenphosphate + Phosphatidylglycerol (dioctadecanoyl, n-C18:0)  (cytosol)
   Genes: g.23116.CDS.1521

33. Phosphatidylserine syntase (n-C18:0) (PSSA180), EC 2.7.8.8
   L-serine + CDP-1,2-dioctadecanoylglycerol -> proton + CMP + phosphatidylserine (dioctadecanoyl, n-C18:0)  (cytosol)
   Genes: g.23116.CDS.923

34. Phosphatidylserine decarboxylase (n-C18:0) (PSD180), EC 4.1.1.65
   proton + phosphatidylserine (dioctadecanoyl, n-C18:0) -> carbon dioxide + phosphatidylethanolamine (dioctadecanoyl, n-C18:0)  (cytosol)
   Genes: g.23116.CDS.829

35. palmitoyl-1-acylglycerol-3-phosphate O-acyltransferase (ACOAAGPAT160)
   Palmitoyl-CoA (n-C16:0CoA) + 1-hexadecanoyl-sn-glycerol 3-phosphate -> Coenzyme A + 1,2-dihexadecanoyl-sn-glycerol 3-phosphate  (cytosol)
   Genes: g.23116.CDS.1549

36. CDP-diacylglycerol synthetase (n-C16:0) (DASYN160), EC 2.7.7.41
   proton + 1,2-dihexadecanoyl-sn-glycerol 3-phosphate + CTP -> Diphosphate + CDP-1,2-dihexadecanoylglycerol  (cytosol)
   Genes: g.23116.CDS.617

37. Phosphatidylglycerol synthase (n-C16:0) (PGSA160), EC 2.7.8.5
   CDP-1,2-dihexadecanoylglycerol + Glycerol 3-phosphate -> proton + CMP + Phosphatidylglycerophosphate (dihexadecanoyl, n-C16:0)  (cytosol)
   Genes: g.23116.CDS.9

38. phosphatidylglycerol phosphate phosphatase (n-C16:0) (PGPP160), EC 3.1.3.27
   Water + Phosphatidylglycerophosphate (dihexadecanoyl, n-C16:0) -> hydrogenphosphate + Phosphatidylglycerol (dihexadecanoyl, n-C16:0)  (cytosol)
   Genes: g.23116.CDS.1521

39. Phosphatidylserine syntase (n-C16:0) (PSSA160), EC 2.7.8.8
   L-serine + CDP-1,2-dihexadecanoylglycerol -> proton + CMP + phosphatidylserine (dihexadecanoyl, n-C16:0)  (cytosol)
   Genes: g.23116.CDS.923

40. Phosphatidylserine decarboxylase (n-C16:0) (PSD160), EC 4.1.1.65
   proton + phosphatidylserine (dihexadecanoyl, n-C16:0) -> carbon dioxide + phosphatidylethanolamine (dihexadecanoyl, n-C16:0)  (cytosol)
   Genes: g.23116.CDS.829

41. isotetradecanoyl-1-acylglycerol-3-phosphate O-acyltransferase (ACOAAGPATI14)
   fa1coa,Iso-C14:0 CoA Isotetradecanoyl-CoA + 1-isotetradecanoyl-sn-glycerol 3-phosphate (12-methyl-tridecanoyl, iso-C14) -> proton + Coenzyme A + 1,2-diisotetradecanoyl-sn-glycerol 3-phosphate (12-methyl-tridecanoyl, iso-C14)  (cytosol)
   Genes: g.23116.CDS.1549

42. isotetradecanoyl-phosphatidate cytidylyltransferase (DASYNI14)
   proton + 1,2-diisotetradecanoyl-sn-glycerol 3-phosphate (12-methyl-tridecanoyl, iso-C14) + CTP -> Diphosphate + CDP-1,2-diisotetradecanoylglycerol (12-methyl-tridecanoyl, iso-C14)  (cytosol)
   Genes: g.23116.CDS.617

43. isotetradecanoyl-CDPdiacylglycerolsn-glycerol-3-phosphate 3-phosphatidyltransferase (PGSAI14)
   CDP-1,2-diisotetradecanoylglycerol (12-methyl-tridecanoyl, iso-C14) + Glycerol 3-phosphate -> proton + CMP + Phosphatidylglycerophosphate (12-methyltridecanoyl, iso-C14)  (cytosol)
   Genes: g.23116.CDS.9

44. isotetradecanoyl-Phosphatidylglycerophosphate phosphohydrolase (PGPPI14)
   Water + Phosphatidylglycerophosphate (12-methyltridecanoyl, iso-C14) -> hydrogenphosphate + Phosphatidylglycerol (12-methyltridecanoyl, iso-C14)  (cytosol)
   Genes: g.23116.CDS.1521

45. isotetradecanoyl-CDPdiacylglycerol-serine O-phosphatidyltransferase (PSSAI14)
   L-serine + CDP-1,2-diisotetradecanoylglycerol (12-methyl-tridecanoyl, iso-C14) -> proton + CMP + Phosphatidylserine (12-methyl-tridecanoyl, iso-C14)  (cytosol)
   Genes: g.23116.CDS.923

46. isotetradecanoyl-phosphatidylserine decarboxylase (PSDI14)
   proton + Phosphatidylserine (12-methyl-tridecanoyl, iso-C14) -> carbon dioxide + Phosphatidylethanolamine (12-methyl-tridecanoyl, iso-C14)  (cytosol)
   Genes: g.23116.CDS.829

47. isopentadecanoyl-1-acylglycerol-3-phosphate O-acyltransferase (ACOAAGPATI15)
   fa3coa,Iso-C15:0 CoA Isopentadecanoyl-CoA + 1-isopentadecanoyl-sn-glycerol 3-phosphate (13-methyl-tetradecanoyl, iso-C15) -> proton + Coenzyme A + 1,2-diisopentadecanoyl-sn-glycerol 3-phosphate (13-methyl-tetradecanoyl, iso-C15)  (cytosol)
   Genes: g.23116.CDS.1549

48. isopentadecanoyl-phosphatidate cytidylyltransferase (DASYNI15)
   proton + 1,2-diisopentadecanoyl-sn-glycerol 3-phosphate (13-methyl-tetradecanoyl, iso-C15) + CTP -> Diphosphate + CDP-1,2-diisopentadecanoylglycerol (13-methyl-tetradecanoyl, iso-C15)  (cytosol)
   Genes: g.23116.CDS.617

49. isopentadecanoyl-CDPdiacylglycerolsn-glycerol-3-phosphate 3-phosphatidyltransferase (PGSAI15)
   CDP-1,2-diisopentadecanoylglycerol (13-methyl-tetradecanoyl, iso-C15) + Glycerol 3-phosphate -> proton + CMP + Phosphatidylglycerophosphate (13-methyltetradecanoyl, iso-C15)  (cytosol)
   Genes: g.23116.CDS.9

50. isopentadecanoyl-Phosphatidylglycerophosphate phosphohydrolase (PGPPI15)
   Water + Phosphatidylglycerophosphate (13-methyltetradecanoyl, iso-C15) -> hydrogenphosphate + Phosphatidylglycerol (13-methyltetradecanoyl, iso-C15)  (cytosol)
   Genes: g.23116.CDS.1521

51. isopentadecanoyl-CDPdiacylglycerol-serine O-phosphatidyltransferase (PSSAI15)
   L-serine + CDP-1,2-diisopentadecanoylglycerol (13-methyl-tetradecanoyl, iso-C15) -> proton + CMP + Phosphatidylserine (13-methyl-tetradecanoyl, iso-C15)  (cytosol)
   Genes: g.23116.CDS.923

52. isopentadecanoyl-phosphatidylserine decarboxylase (PSDI15)
   proton + Phosphatidylserine (13-methyl-tetradecanoyl, iso-C15) -> carbon dioxide + Phosphatidylethanolamine (13-methyl-tetradecanoyl, iso-C15)  (cytosol)
   Genes: g.23116.CDS.829

53. isoheptadecanoyl-1-acylglycerol-3-phosphate O-acyltransferase (ACOAAGPATI17)
   fa11coa, Iso-C17:0 CoA Isoheptadecanoyl-CoA + 1-isoheptadecanoyl-sn-glycerol 3-phosphate (15-methyl-hexadecanoyl, iso-C17) -> Coenzyme A + 1,2-diisoheptadecanoyl-sn-glycerol 3-phosphate (15-methyl-hexadecanoyl, iso-C17)  (cytosol)
   Genes: g.23116.CDS.1549

54. isoheptadecanoyl-phosphatidate cytidylyltransferase (DASYNI17)
   proton + 1,2-diisoheptadecanoyl-sn-glycerol 3-phosphate (15-methyl-hexadecanoyl, iso-C17) + CTP -> Diphosphate + CDP-1,2-diisoheptadecanoylglycerol (15-methyl-hexadecanoyl, iso-C17)  (cytosol)
   Genes: g.23116.CDS.617

55. isoheptadecanoyl-CDPdiacylglycerolsn-glycerol-3-phosphate 3-phosphatidyltransferase (PGSAI17)
   CDP-1,2-diisoheptadecanoylglycerol (15-methyl-hexadecanoyl, iso-C17) + Glycerol 3-phosphate -> proton + CMP + Phosphatidylglycerophosphate (15-methyl-hexadecanoyl, iso-C17)  (cytosol)
   Genes: g.23116.CDS.9

56. isoheptadecanoyl-Phosphatidylglycerophosphate phosphohydrolase (PGPPI17)
   Water + Phosphatidylglycerophosphate (15-methyl-hexadecanoyl, iso-C17) -> hydrogenphosphate + Phosphatidylglycerol (15-methyl-hexadecanoyl, iso-C17)  (cytosol)
   Genes: g.23116.CDS.1521

57. isoheptadecanoyl-CDPdiacylglycerol-serine O-phosphatidyltransferase (PSSAI17)
   L-serine + CDP-1,2-diisoheptadecanoylglycerol (15-methyl-hexadecanoyl, iso-C17) -> proton + CMP + Phosphatidylserine (15-methyl-hexadecanoyl, iso-C17)  (cytosol)
   Genes: g.23116.CDS.923

58. isoheptadecanoyl-phosphatidylserine decarboxylase (PSDI17)
   proton + Phosphatidylserine (15-methyl-hexadecanoyl, iso-C17) -> carbon dioxide + Phosphatidylethanolamine (15-methyl-hexadecanoyl, iso-C17)  (cytosol)
   Genes: g.23116.CDS.829

59. isoheptadecanoyl-glycerol-3-phosphate O-acyltransferase (G3PATI17)
   fa11coa, Iso-C17:0 CoA Isoheptadecanoyl-CoA + Glycerol 3-phosphate -> Coenzyme A + 1-isoheptadecanoyl-sn-glycerol 3-phosphate (15-methyl-hexadecanoyl, iso-C17)  (cytosol)

60. isohexadecanoyl-1-acylglycerol-3-phosphate O-acyltransferase (ACOAAGPATI16)
   fa6coa,Iso-C16:0 CoA Isohexadecanoyl-CoA + 1-isohexadecanoyl-sn-glycerol 3-phosphate (14-methyl-pentadecanoyl, iso-C16) -> proton + Coenzyme A + 1,2-diisohexadecanoyl-sn-glycerol 3-phosphate (14-methyl-pentadecanoyl, iso-C16)  (cytosol)
   Genes: g.23116.CDS.1549

61. isohexadecanoyl-phosphatidate cytidylyltransferase (DASYNI16)
   proton + 1,2-diisohexadecanoyl-sn-glycerol 3-phosphate (14-methyl-pentadecanoyl, iso-C16) + CTP -> Diphosphate + CDP-1,2-diisohexadecanoylglycerol (14-methyl-pentadecanoyl, iso-C16)  (cytosol)
   Genes: g.23116.CDS.617

62. isohexadecanoyl-CDPdiacylglycerolsn-glycerol-3-phosphate 3-phosphatidyltransferase (PGSAI16)
   CDP-1,2-diisohexadecanoylglycerol (14-methyl-pentadecanoyl, iso-C16) + Glycerol 3-phosphate -> proton + CMP + Phosphatidylglycerophosphate (14-methylpentadecanoyl, iso-C16)  (cytosol)
   Genes: g.23116.CDS.9

63. isohexadecanoyl-Phosphatidylglycerophosphate phosphohydrolase (PGPPI16)
   Water + Phosphatidylglycerophosphate (14-methylpentadecanoyl, iso-C16) -> hydrogenphosphate + Phosphatidylglycerol (14-methylpentadecanoyl, iso-C16)  (cytosol)
   Genes: g.23116.CDS.1521

64. isohexadecanoyl-CDPdiacylglycerol-serine O-phosphatidyltransferase (PSSAI16)
   L-serine + CDP-1,2-diisohexadecanoylglycerol (14-methyl-pentadecanoyl, iso-C16) -> proton + CMP + Phosphatidylserine (14-methyl-pentadecanoyl, iso-C16)  (cytosol)
   Genes: g.23116.CDS.923

65. isohexadecanoyl-phosphatidylserine decarboxylase (PSDI16)
   proton + Phosphatidylserine (14-methyl-pentadecanoyl, iso-C16) -> carbon dioxide + Phosphatidylethanolamine (14-methyl-pentadecanoyl, iso-C16)  (cytosol)
   Genes: g.23116.CDS.829

66. anteisopentadecanoyl-1-acylglycerol-3-phosphate O-acyltransferase (ACOAAGPATAI15)
   1-anteisopentadecanoyl-sn-glycerol 3-phosphate (12-methyl-tetradecanoyl, anteiso-C15) + fa4coa,Anteiso-C15:0 CoA Anteisopentadecanoyl-CoA -> proton + Coenzyme A + 1,2-dianteisopentadecanoyl-sn-glycerol 3-phosphate (12-methyl-tetradecanoyl, anteiso-C15)  (cytosol)
   Genes: g.23116.CDS.1549

67. anteisopentadecanoyl-phosphatidate cytidylyltransferase (DASYNAI15)
   proton + 1,2-dianteisopentadecanoyl-sn-glycerol 3-phosphate (12-methyl-tetradecanoyl, anteiso-C15) + CTP -> Diphosphate + CDP-1,2-dianteisopentadecanoylglycerol (12-methyl-tetradecanoyl, anteiso-C15)  (cytosol)
   Genes: g.23116.CDS.617

68. anteisopentadecanoyl-CDPdiacylglycerolsn-glycerol-3-phosphate 3-phosphatidyltransferase (PGSAAI15)
   CDP-1,2-dianteisopentadecanoylglycerol (12-methyl-tetradecanoyl, anteiso-C15) + Glycerol 3-phosphate -> proton + CMP + Phosphatidylglycerophosphate (12-methyl-tetradecanoyl, anteiso-C15)  (cytosol)
   Genes: g.23116.CDS.9

69. anteisopentadecanoyl-Phosphatidylglycerophosphate phosphohydrolase (PGPPAI15)
   Water + Phosphatidylglycerophosphate (12-methyl-tetradecanoyl, anteiso-C15) -> hydrogenphosphate + Phosphatidylglycerol (12-methyl-tetradecanoyl, anteiso-C15)  (cytosol)
   Genes: g.23116.CDS.1521

70. anteisopentadecanoyl-CDPdiacylglycerol-serine O-phosphatidyltransferase (PSSAAI15)
   L-serine + CDP-1,2-dianteisopentadecanoylglycerol (12-methyl-tetradecanoyl, anteiso-C15) -> proton + CMP + Phosphatidylserine (12-methyl-tetradecanoyl, anteiso-C15)  (cytosol)
   Genes: g.23116.CDS.923

71. anteisopentadecanoyl-phosphatidylserine decarboxylase (PSDAI15)
   proton + Phosphatidylserine (12-methyl-tetradecanoyl, anteiso-C15) -> carbon dioxide + Phosphatidylethanolamine (12-methyl-tetradecanoyl, anteiso-C15)  (cytosol)
   Genes: g.23116.CDS.829

72. anteisoheptadecanoyl-1-acylglycerol-3-phosphate O-acyltransferase (ACOAAGPATAI17)
   1-anteisoheptadecanoyl-sn-glycerol 3-phosphate (14-methyl-hexadecanoyl, anteiso-C17) + fa12coa,Anteiso-C17:0 CoA Anteisoheptadecanoyl-CoA -> Coenzyme A + 1,2-dianteisoheptadecanoyl-sn-glycerol 3-phosphate (14-methyl-hexadecanoyl, anteiso-C17)  (cytosol)
   Genes: g.23116.CDS.1549

73. anteisoheptadecanoyl-phosphatidate cytidylyltransferase (DASYNAI17)
   proton + 1,2-dianteisoheptadecanoyl-sn-glycerol 3-phosphate (14-methyl-hexadecanoyl, anteiso-C17) + CTP -> Diphosphate + CDP-1,2-dianteisoheptadecanoylglycerol (14-methyl-hexadecanoyl, anteiso-C17)  (cytosol)
   Genes: g.23116.CDS.617

74. anteisoheptadecanoyl-CDPdiacylglycerolsn-glycerol-3-phosphate 3-phosphatidyltransferase (PGSAAI17)
   CDP-1,2-dianteisoheptadecanoylglycerol (14-methyl-hexadecanoyl, anteiso-C17) + Glycerol 3-phosphate -> proton + CMP + Phosphatidylglycerophosphate (14-methyl-hexadecanoyl, anteiso-C17)  (cytosol)
   Genes: g.23116.CDS.9

75. anteisoheptadecanoyl-Phosphatidylglycerophosphate phosphohydrolase (PGPPAI17)
   Water + Phosphatidylglycerophosphate (14-methyl-hexadecanoyl, anteiso-C17) -> hydrogenphosphate + Phosphatidylglycerol (14-methyl-hexadecanoyl, anteiso-C17)  (cytosol)
   Genes: g.23116.CDS.1521

76. anteisoheptadecanoyl-CDPdiacylglycerol-serine O-phosphatidyltransferase (PSSAAI17)
   L-serine + CDP-1,2-dianteisoheptadecanoylglycerol (14-methyl-hexadecanoyl, anteiso-C17) -> proton + CMP + Phosphatidylserine (14-methyl-hexadecanoyl, anteiso-C17)  (cytosol)
   Genes: g.23116.CDS.923

77. anteisoheptadecanoyl-phosphatidylserine decarboxylase (PSDAI17)
   proton + Phosphatidylserine (14-methyl-hexadecanoyl, anteiso-C17) -> carbon dioxide + Phosphatidylethanolamine (14-methyl-hexadecanoyl, anteiso-C17)  (cytosol)
   Genes: g.23116.CDS.829

78. anteisoheptadecanoyl-glycerol-3-phosphate O-acyltransferase (G3PATAI17)
   fa12coa,Anteiso-C17:0 CoA Anteisoheptadecanoyl-CoA + Glycerol 3-phosphate -> Coenzyme A + 1-anteisoheptadecanoyl-sn-glycerol 3-phosphate (14-methyl-hexadecanoyl, anteiso-C17)  (cytosol)

79. CDP-diacylglycerol synthetase (n-C12:0) (DASYN120), EC 2.7.7.41
   proton + 1,2-didodecanoyl-sn-glycerol 3-phosphate + CTP -> Diphosphate + CDP-1,2-didodecanoylglycerol  (cytosol)
   Genes: g.23116.CDS.617

80. Phosphatidylglycerol synthase (n-C12:0) (PGSA120), EC 2.7.8.5
   CDP-1,2-didodecanoylglycerol + Glycerol 3-phosphate -> proton + CMP + Phosphatidylglycerophosphate (didodecanoyl, n-C12:0)  (cytosol)
   Genes: g.23116.CDS.9

81. phosphatidylglycerol phosphate phosphatase (n-C14:0) (PGPP120), EC 3.1.3.27
   Water + Phosphatidylglycerophosphate (didodecanoyl, n-C12:0) -> hydrogenphosphate + Phosphatidylglycerol (didodecanoyl, n-C12:0)  (cytosol)
   Genes: g.23116.CDS.1521

82. Phosphatidylserine syntase (n-C12:0) (PSSA120), EC 2.7.8.8
   L-serine + CDP-1,2-didodecanoylglycerol -> proton + CMP + phosphatidylserine (didodecanoyl, n-C12:0)  (cytosol)
   Genes: g.23116.CDS.923

83. Phosphatidylserine decarboxylase (n-C12:0) (PSD120), EC 4.1.1.65
   proton + phosphatidylserine (didodecanoyl, n-C12:0) -> carbon dioxide + phosphatidylethanolamine (didodecanoyl, n-C12:0)  (cytosol)
   Genes: g.23116.CDS.829

84. 1-tetradec-7-enoyl-sn-glycerol 3-phosphate O-acyltransferase (n-C14:1) (AGPAT141), EC 2.3.1.51
   1-tetradec-7-enoyl-sn-glycerol 3-phosphate + cis-tetradec-7-enoyl-[acyl-carrier protein] (n-C14:1) -> acyl carrier protein + 1,2-ditetradec-7-enoyl-sn-glycerol 3-phosphate  (cytosol)
   Genes: g.23116.CDS.1549

85. CDP-diacylglycerol synthetase (n-C14:1) (DASYN141), EC 2.7.7.41
   proton + 1,2-ditetradec-7-enoyl-sn-glycerol 3-phosphate + CTP -> Diphosphate + CDP-1,2-ditetradec-7-enoylglycerol  (cytosol)
   Genes: g.23116.CDS.617

86. Phosphatidylglycerol synthase (n-C14:1) (PGSA141)
   CDP-1,2-ditetradec-7-enoylglycerol + Glycerol 3-phosphate -> proton + CMP + Phosphatidylglycerophosphate (ditetradec-7-enoyl, n-C14:1)  (cytosol)
   Genes: g.23116.CDS.9

87. phosphatidylglycerol phosphate phosphatase (n-C14:1) (PGPP141)
   Water + Phosphatidylglycerophosphate (ditetradec-7-enoyl, n-C14:1) -> hydrogenphosphate + Phosphatidylglycerol (ditetradec-7-enoyl, n-C14:1)  (cytosol)
   Genes: g.23116.CDS.1521

88. Phosphatidylserine syntase (n-C14:1) (PSSA141)
   L-serine + CDP-1,2-ditetradec-7-enoylglycerol -> proton + CMP + phosphatidylserine (ditetradec-7-enoyl, n-C14:1)  (cytosol)
   Genes: g.23116.CDS.923

89. Phosphatidylserine decarboxylase (n-C14:1) (PSD141)
   proton + phosphatidylserine (ditetradec-7-enoyl, n-C14:1) -> carbon dioxide + phosphatidylethanolamine (ditetradec-7-enoyl, n-C14:1)  (cytosol)
   Genes: g.23116.CDS.829

90. 1-hexadecanoyl-sn-glycerol 3-phosphate O-acyltransferase (n-C16:0) (AGPAT160), EC 2.3.1.51
   Palmitoyl-ACP (n-C16:0ACP) + 1-hexadecanoyl-sn-glycerol 3-phosphate -> acyl carrier protein + 1,2-dihexadecanoyl-sn-glycerol 3-phosphate  (cytosol)
   Genes: g.23116.CDS.1549

91. 1-hexadec-7-enoyl-sn-glycerol 3-phosphate O-acyltransferase (n-C16:1) (AGPAT161), EC 2.3.1.51
   1-hexadec-9-enoyl-sn-glycerol 3-phosphate + cis-hexadec-9-enoyl-[acyl-carrier protein] (n-C16:1) -> acyl carrier protein + 1,2-dihexadec-9-enoyl-sn-glycerol 3-phosphate  (cytosol)
   Genes: g.23116.CDS.1549

92. CDP-diacylglycerol synthetase (n-C16:1) (DASYN161), EC 2.7.7.41
   proton + 1,2-dihexadec-9-enoyl-sn-glycerol 3-phosphate + CTP -> Diphosphate + CDP-1,2-dihexadec-9-enoylglycerol  (cytosol)
   Genes: g.23116.CDS.617

93. Phosphatidylglycerol synthase (n-C16:1) (PGSA161), EC 2.7.8.5
   CDP-1,2-dihexadec-9-enoylglycerol + Glycerol 3-phosphate -> proton + CMP + Phosphatidylglycerophosphate (dihexadec-9-enoyl, n-C16:1)  (cytosol)
   Genes: g.23116.CDS.9

94. phosphatidylglycerol phosphate phosphatase (n-C16:1) (PGPP161), EC 3.1.3.27
   Water + Phosphatidylglycerophosphate (dihexadec-9-enoyl, n-C16:1) -> hydrogenphosphate + Phosphatidylglycerol (dihexadec-9-enoyl, n-C16:1)  (cytosol)
   Genes: g.23116.CDS.1521

95. Phosphatidylserine syntase (n-C16:1) (PSSA161), EC 2.7.8.8
   L-serine + CDP-1,2-dihexadec-9-enoylglycerol -> proton + CMP + phosphatidylserine (dihexadec-9-enoyl, n-C16:1)  (cytosol)
   Genes: g.23116.CDS.923

96. Phosphatidylserine decarboxylase (n-C16:1) (PSD161), EC 4.1.1.65
   proton + phosphatidylserine (dihexadec-9-enoyl, n-C16:1) -> carbon dioxide + phosphatidylethanolamine (dihexadec-9enoyl, n-C16:1)  (cytosol)
   Genes: g.23116.CDS.829

97. 1-octadec-7-enoyl-sn-glycerol 3-phosphate O-acyltransferase (n-C18:1) (AGPAT181), EC 2.3.1.51
   1-octadec-11-enoyl-sn-glycerol 3-phosphate + cis-octadec-11-enoyl-[acyl-carrier protein] (n-C18:1) -> acyl carrier protein + 1,2-dioctadec-11-enoyl-sn-glycerol 3-phosphate  (cytosol)
   Genes: g.23116.CDS.1549

98. CDP-diacylglycerol synthetase (n-C18:1) (DASYN181), EC 2.7.7.41
   proton + 1,2-dioctadec-11-enoyl-sn-glycerol 3-phosphate + CTP -> Diphosphate + CDP-1,2-dioctadec-11-enoylglycerol  (cytosol)
   Genes: g.23116.CDS.617

99. Phosphatidylglycerol synthase (n-C18:1) (PGSA181), EC 2.7.8.5
   CDP-1,2-dioctadec-11-enoylglycerol + Glycerol 3-phosphate -> proton + CMP + Phosphatidylglycerophosphate (dioctadec-11-enoyl, n-C18:1)  (cytosol)
   Genes: g.23116.CDS.9

100. phosphatidylglycerol phosphate phosphatase (n-C18:1) (PGPP181), EC 3.1.3.27
   Water + Phosphatidylglycerophosphate (dioctadec-11-enoyl, n-C18:1) -> hydrogenphosphate + Phosphatidylglycerol (dioctadec-11-enoyl, n-C18:1)  (cytosol)
   Genes: g.23116.CDS.1521

101. Phosphatidylserine syntase (n-C18:1) (PSSA181), EC 2.7.8.8
   L-serine + CDP-1,2-dioctadec-11-enoylglycerol -> proton + CMP + phosphatidylserine (dioctadec-11-enoyl, n-C18:1)  (cytosol)
   Genes: g.23116.CDS.923

102. Phosphatidylserine decarboxylase (n-C18:1) (PSD181), EC 4.1.1.65
   proton + phosphatidylserine (dioctadec-11-enoyl, n-C18:1) -> carbon dioxide + phosphatidylethanolamine (dioctadec-11-enoyl, n-C18:1)  (cytosol)
   Genes: g.23116.CDS.829

103. glycerol-3-phosphate acyltransferase (C14:0) (G3PAT140), EC 2.3.1.15
   Myristoyl-ACP (n-C14:0ACP) + Glycerol 3-phosphate -> acyl carrier protein + 1-tetradecanoyl-sn-glycerol 3-phosphate  (cytosol)

104. 1-tetradecanoyl-sn-glycerol 3-phosphate O-acyltransferase (n-C14:0) (AGPAT140), EC 2.3.1.51
   Myristoyl-ACP (n-C14:0ACP) + 1-tetradecanoyl-sn-glycerol 3-phosphate -> acyl carrier protein + 1,2-ditetradecanoyl-sn-glycerol 3-phosphate  (cytosol)
   Genes: g.23116.CDS.1549

105. glycerol-3-phosphate acyltransferase (C18:0) (G3PAT180), EC 2.3.1.15
   Octadecanoyl-ACP (n-C18:0ACP) + Glycerol 3-phosphate -> acyl carrier protein + 1-octadecanoyl-sn-glycerol 3-phosphate  (cytosol)

106. 1-octadecanoyl-sn-glycerol 3-phosphate O-acyltransferase (n-C18:0) (AGPAT180), EC 2.3.1.51
   Octadecanoyl-ACP (n-C18:0ACP) + 1-octadecanoyl-sn-glycerol 3-phosphate -> acyl carrier protein + 1,2-dioctadecanoyl-sn-glycerol 3-phosphate  (cytosol)
   Genes: g.23116.CDS.1549

107. glycerol-3-phosphate dehydrogenase (NAD) (G3PD1), EC 1.1.1.8, 1.1.1.94
   Nicotinamide adenine dinucleotide + Glycerol 3-phosphate <-> proton + Dihydroxyacetone phosphate + Nicotinamide adenine dinucleotide - reduced  (cytosol)
   Genes: g.23116.CDS.757

108. alkaline phosphatase (ALKP), EC 3.1.3, 3.1.3.1, 3.1.3.2
   Water + Dihydroxyacetone phosphate -> hydrogenphosphate + glycerone  (cytosol)
   Genes: g.23116.CDS.1088 or g.23116.CDS.2014 or g.23116.CDS.1505

109. glycerol-3-phosphate dehydrogenase (NADP) (G3PD2), EC 1.1.1.94
   Nicotinamide adenine dinucleotide phosphate + Glycerol 3-phosphate <-> proton + Nicotinamide adenine dinucleotide phosphate - reduced + Dihydroxyacetone phosphate  (cytosol)
   Genes: g.23116.CDS.757

Genes: g.23116.CDS.982, g.23116.CDS.1549, g.23116.CDS.1088, g.23116.CDS.2014, g.23116.CDS.1505, g.23116.CDS.540, g.23116.CDS.1567, g.23116.CDS.617, g.23116.CDS.757, g.23116.CDS.1521, g.23116.CDS.9, g.23116.CDS.829, g.23116.CDS.923